One subsystem of Leuconostoc_mesenteroides_subsp_cremoris_ATCC_19254 (opencobra/cobratoolbox), a genome-scale metabolic model of Leuconostoc mesenteroides: 4 reactions and 7 genes.

1. adenosylmethionine-8-amino-7-oxononanoate transaminase, EC 2.6.1.62
   8-Amino-7-oxononanoate + S-Adenosyl-L-methionine ⇌ S-Adenosyl-4-methylthio-2-oxobutanoate + 7,8-Diaminononanoate  (cytosol)
   Genes: 586220.3.peg.1432 and 586220.3.peg.1433

2. dethiobiotin synthase, EC 6.3.3.3
   ATP + CO2 + 7,8-Diaminononanoate → ADP + Dethiobiotin + 3 H+ + phosphate  (cytosol)
   Genes: 586220.3.peg.1431

3. biotin-[acetyl-CoA-carboxylase] ligase, irreversible
   Biotinyl-5-AMP + Diphosphate → ATP + Biotin + H+  (cytosol)
   Genes: 586220.3.peg.1435 or 586220.3.peg.687

4. biotin-carboxyl-carrier-protein:carbon-dioxide ligase (ADP-forming)
   Holocarboxylase (biotin covalent bound to Lys residue of apoC) + ATP + Bicarbonate → ADP + Carboxybiotin-carboxyl-carrier protein + H+ + phosphate  (cytosol)
   Genes: (586220.3.peg.1418 and 586220.3.peg.1420 and 586220.3.peg.1435) or (586220.3.peg.1418 and 586220.3.peg.1420 and 586220.3.peg.687)

Genes: 586220.3.peg.1432, 586220.3.peg.1433, 586220.3.peg.1435, 586220.3.peg.687, 586220.3.peg.1418, 586220.3.peg.1420, 586220.3.peg.1431

Subsystem: Biotin metabolism